sucrose degradation IV (sucrose phosphorylase) in an organism or community that the file does not name
Subsystem of Andres (Talon-Jost/SynCom), a genome-scale metabolic model of an organism or community that the file does not name. It holds 12 reactions and 2 genes.

1. ATP:D-fructose 6-phosphotransferase (rxn00547_c0), EC 2.7.1.4
   ATP + D-Fructose => H+ + ADP + D-fructose-6-phosphate  (cytosol)
   KEGG R00760; MetaNetX MNXR106668

2. D-glucose-6-phosphate aldose-ketose-isomerase (rxn00558_c0), EC 5.3.1.9
   D-glucose-6-phosphate <=> D-fructose-6-phosphate  (cytosol)
   Genes: gnl_DSMZ_unitig_0_quiver_consensus_6033052_6034668
   KEGG R00771; MetaNetX MNXR106678

3. beta-D-Glucose 6-phosphate ketol-isomerase (rxn02380_c0), EC 5.3.1.9
   beta-D-Glucose 6-phosphate <=> D-fructose-6-phosphate  (cytosol)
   Genes: gnl_DSMZ_unitig_0_quiver_consensus_6033052_6034668

4. alpha-D-Glucose 1-phosphate 1,6-phosphomutase (rxn00704_c0), EC 5.4.2.2, 2.7.5.1
   Glucose-1-phosphate <=> D-glucose-6-phosphate  (cytosol)
   Genes: gnl_DSMZ_unitig_0_quiver_consensus_6865532_6866815
   KEGG R08639; MetaNetX MNXR102548

5. alpha-D-Glucose 6-phosphate ketol-isomerase (rxn01977_c0), EC 5.3.1.9
   D-glucose-6-phosphate <=> beta-D-Glucose 6-phosphate  (cytosol)
   Genes: gnl_DSMZ_unitig_0_quiver_consensus_6033052_6034668

6. alpha-D-glucose 1,6-phosphomutase (rxn12204_c0), EC 5.4.2.2, 2.7.5.1
   Glucose-1-phosphate <=> beta-D-Glucose 6-phosphate  (cytosol)
   Genes: gnl_DSMZ_unitig_0_quiver_consensus_6865532_6866815

7. D-Ribose 1,5-phosphomutase (rxn00778_c0), EC 5.4.2.2, 2.7.5.1
   Ribose 1-phosphate <=> ribose-5-phosphate  (cytosol)
   Genes: gnl_DSMZ_unitig_0_quiver_consensus_6865532_6866815
   MetaNetX MNXR106810

8. alpha-D-Hexose 1-phosphate 1,6-phosphomutase (rxn02379_c0), EC 5.4.2.2, 2.7.5.1
   alpha-D-Hexose 1-phosphate <=> alpha-D-Hexose 6-phosphate  (cytosol)
   Genes: gnl_DSMZ_unitig_0_quiver_consensus_6865532_6866815
   KEGG R03319; MetaNetX MNXR108091

9. ATP:D-fructose 6-phosphotransferase (rxn15081_c0), EC 2.7.1.4
   ATP + D-Fructose => H+ + ADP + 6-O-phosphonato-beta-D-fructofuranose  (cytosol)

10. alpha-D-Glucose 6-phosphate ketol-isomerase (rxn15364_c0), EC 5.3.1.9
   6-O-phosphonato-alpha-D-glucopyranose <=> 6-O-phosphonato-beta-D-fructofuranose  (cytosol)
   Genes: gnl_DSMZ_unitig_0_quiver_consensus_6033052_6034668

11. D-Ribose 1,5-phosphomutase (rxn15115_c0), EC 5.4.2.2, 2.7.5.1
   Ribose 1-phosphate <=> alpha-D-Ribose 5-phosphate  (cytosol)
   Genes: gnl_DSMZ_unitig_0_quiver_consensus_6865532_6866815

12. ATP:D-fructose 6-phosphotransferase (rxn15435_c0), EC 2.7.1.4
   ATP + FRUCTOSE => H+ + ADP + 6-O-phosphonato-beta-D-fructofuranose  (cytosol)